A KEGG organism pathway
Organism: Corynebacterium geronticis (Prokaryotes > Bacteria > Actinomycetota > Corynebacterium)
Projected from a reference pathway through KEGG orthologs, so not all of it need apply to this organism.

Reaction sequence 1:
Step 1: ADP => dADP. dADP + Thioredoxin disulfide + H2O <=> Thioredoxin + ADP (R02017, EC 1.17.4.1). Catalysed by ribonucleoside-diphosphate reductase alpha chain: nrdE2 (CGERO_08575); ribonucleoside-diphosphate reductase beta chain: nrdF2 (CGERO_08565).
Step 2: dADP <=> dATP. ATP + dADP <=> ADP + dATP (R01137, EC 2.7.4.6). Catalysed by nucleoside-diphosphate kinase: ndk (CGERO_08240).
Step 3: New starting compound: GDP => dGDP. dGDP + Thioredoxin disulfide + H2O <=> GDP + Thioredoxin (R02019, EC 1.17.4.1). Catalysed by ribonucleoside-diphosphate reductase alpha chain: nrdE2; ribonucleoside-diphosphate reductase beta chain: nrdF2.
Step 4: dGDP <=> dGTP. ATP + dGDP <=> ADP + dGTP (R01857, EC 2.7.4.6). Catalysed by nucleoside-diphosphate kinase: ndk.
Step 5: New starting compound: CDP => dCDP. dCDP + Thioredoxin disulfide + H2O <=> Thioredoxin + CDP (R02024, EC 1.17.4.1). Catalysed by ribonucleoside-diphosphate reductase alpha chain: nrdE2; ribonucleoside-diphosphate reductase beta chain: nrdF2.
Step 6: dCDP <=> dCTP. ATP + dCDP <=> ADP + dCTP (R02326, EC 2.7.4.6). Catalysed by nucleoside-diphosphate kinase: ndk.
Step 7: New starting compound: UDP <=> dUDP. dUDP + Thioredoxin disulfide + H2O <=> Thioredoxin + UDP (R02018, EC 1.17.4.1). Catalysed by ribonucleoside-diphosphate reductase alpha chain: nrdE2; ribonucleoside-diphosphate reductase beta chain: nrdF2.
Step 8: dUDP <=> dUTP. ATP + dUDP <=> ADP + dUTP (R02331, EC 2.7.4.6). Catalysed by nucleoside-diphosphate kinase: ndk.

Reaction sequence 2:
Step 1: UDP <=> dUDP. Reaction R02018 (nrdE2, nrdF2), as in step 7 of reaction sequence 1.
Step 2: dUDP <=> dUTP. Reaction R02331 (ndk), as in step 8 of reaction sequence 1.
Step 3: dUTP => dUMP. dUTP + H2O <=> dUMP + Diphosphate (R02100, EC 3.6.1.23). Catalysed by dUTP diphosphatase: dut (CGERO_06360).
Step 4: dUMP => dTMP. dUMP + 5,10-Methylenetetrahydrofolate <=> Dihydrofolate + dTMP (R02101, EC 2.1.1.45). Catalysed by thymidylate synthase: thyA (CGERO_03360). Alternatively: 5,10-Methylenetetrahydrofolate + dUMP + NADPH + H+ <=> Tetrahydrofolate + dTMP + NADP+ (R06613, EC 2.1.1.148). Catalysed by thymidylate synthase (FAD): thyX (CGERO_06620).
Step 5: dTMP => dTDP. ATP + dTMP <=> ADP + dTDP (R02094, EC 2.7.4.9). Catalysed by dTMP kinase: tmk (CGERO_02720).
Step 6: dTDP <=> dTTP. ATP + dTDP <=> ADP + dTTP (R02093, EC 2.7.4.6). Catalysed by nucleoside-diphosphate kinase: ndk.

Reaction sequence 3:
Step 1: IMP => Xanthosine 5'-phosphate. IMP + NAD+ + H2O <=> Xanthosine 5'-phosphate + NADH + H+ (R01130, EC 1.1.1.205). Catalysed by IMP dehydrogenase: CGERO_08665, guaB (CGERO_08670).
Step 2: Xanthosine 5'-phosphate => GMP. ATP + Xanthosine 5'-phosphate + Ammonia <=> AMP + Diphosphate + GMP (R01230, EC 6.3.5.2). Catalysed by GMP synthase (glutamine-hydrolysing): guaA1 (CGERO_05745), guaA2 (CGERO_08655). Alternatively: ATP + Xanthosine 5'-phosphate + L-Glutamine + H2O <=> AMP + Diphosphate + GMP + L-Glutamate (R01231, EC 6.3.5.2). Catalysed by GMP synthase (glutamine-hydrolysing): guaA1, guaA2.
Step 3: GMP <=> GDP. ATP + GMP <=> ADP + GDP (R00332, EC 2.7.4.8). Catalysed by guanylate kinase: gmk (CGERO_06000).
Step 4: GDP <=> GTP. ATP + GDP <=> ADP + GTP (R00330, EC 2.7.4.6). Catalysed by nucleoside-diphosphate kinase: ndk.

Reaction sequence 4:
Step 1: UMP <=> UDP. ATP + UMP <=> ADP + UDP (R00158, EC 2.7.4.22). Catalysed by uridylate kinase: pyrH (CGERO_06895).
Step 2: UDP <=> UTP. ATP + UDP <=> ADP + UTP (R00156, EC 2.7.4.6). Catalysed by nucleoside-diphosphate kinase: ndk.
Step 3: UTP => CTP. ATP + UTP + Ammonia <=> ADP + Orthophosphate + CTP (R00571, EC 6.3.4.2). Catalysed by CTP synthase: pyrG (CGERO_05250). Alternatively: ATP + UTP + L-Glutamine + H2O <=> ADP + Orthophosphate + CTP + L-Glutamate (R00573, EC 6.3.4.2). Catalysed by CTP synthase: pyrG.
Step 4: CTP <=> CDP. ATP + CDP <=> ADP + CTP (R00570, EC 2.7.4.6). Catalysed by nucleoside-diphosphate kinase: ndk.

Reaction sequence 5:
Step 1: IMP => N6-(1,2-Dicarboxyethyl)-AMP. GTP + IMP + L-Aspartate <=> GDP + Orthophosphate + N6-(1,2-Dicarboxyethyl)-AMP (R01135, EC 6.3.4.4). Catalysed by adenylosuccinate synthase: purA (CGERO_01410).
Step 2: N6-(1,2-Dicarboxyethyl)-AMP => AMP. N6-(1,2-Dicarboxyethyl)-AMP <=> Fumarate + AMP (R01083, EC 4.3.2.2). Catalysed by adenylosuccinate lyase: purB (CGERO_01925).
Step 3: AMP <=> ADP. ATP + AMP <=> 2 ADP (R00127, EC 2.7.4.3). Catalysed by adenylate kinase: adk (CGERO_08880).
Step 4: ADP <=> ATP. ATP + NDP <=> ADP + Nucleoside triphosphate (R00331, EC 2.7.4.6). Catalysed by nucleoside-diphosphate kinase: ndk.

Reaction sequence 6 (genes listed for only part of it):
Step 1: AMP => IMP. Reaction R00181. No gene is listed for this step.
Step 2: IMP => Inosine. IMP + H2O <=> Inosine + Orthophosphate (R01126, EC 3.1.3.5). Catalysed by 5'-nucleotidase: nagD (CGERO_07790).
Step 3: From the substrate of step 1: AMP => Adenosine. AMP + H2O <=> Adenosine + Orthophosphate (R00183, EC 3.1.3.5). Catalysed by 5'-nucleotidase: nagD.
Step 4: Adenosine => Inosine. Adenosine + H2O <=> Inosine + Ammonia (R01560, EC 3.5.4.4). Catalysed by purine-nucleoside/S-methyl-5'-thioadenosine phosphorylase / adenosine deaminase: yfiH (CGERO_07315).
Step 5: Inosine <=> Hypoxanthine. Inosine + Orthophosphate <=> Hypoxanthine + alpha-D-Ribose 1-phosphate (R01863, EC 2.4.2.1). Catalysed by purine-nucleoside/S-methyl-5'-thioadenosine phosphorylase / adenosine deaminase: yfiH.
Step 6: Hypoxanthine => Xanthine. Reaction R01768 or R01769. No gene is listed for this step.
Step 7: Xanthine => Urate. Reaction R02103 or R02107. No gene is listed for this step.

Reaction sequence 7 (genes listed for only part of it):
Step 1: GMP => Guanosine. GMP + H2O <=> Guanosine + Orthophosphate (R01227, EC 3.1.3.5). Catalysed by 5'-nucleotidase: nagD.
Step 2: Guanosine <=> Guanine. Guanosine + Orthophosphate <=> Guanine + alpha-D-Ribose 1-phosphate (R02147, EC 2.4.2.1). Catalysed by purine-nucleoside/S-methyl-5'-thioadenosine phosphorylase / adenosine deaminase: yfiH.
Step 3: Guanine => Xanthine. Reaction R01676. No gene is listed for this step.
Step 4: Xanthine => Urate. Reaction R02103 or R02107. No gene is listed for this step.

Further reactions:
  Adenine <=> AMP. AMP + Diphosphate <=> Adenine + 5-Phospho-alpha-D-ribose 1-diphosphate (R00190, EC 2.4.2.7). Catalysed by adenine phosphoribosyltransferase: apt (CGERO_06165).
  Hypoxanthine => IMP. IMP + Diphosphate <=> Hypoxanthine + 5-Phospho-alpha-D-ribose 1-diphosphate (R01132, EC 2.4.2.8). Catalysed by hypoxanthine phosphoribosyltransferase: hpt (CGERO_01590).
  dGTP => Deoxyguanosine. dGTP + H2O <=> Deoxyguanosine + Triphosphate (R01856, EC 3.1.5.1). Catalysed by dGTPase: dgt (CGERO_07865).
  dGMP => Deoxyguanosine. dGMP + H2O <=> Deoxyguanosine + Orthophosphate (R01968, EC 3.1.3.5). Catalysed by 5'-nucleotidase: nagD.
  Guanine => GMP. GMP + Diphosphate <=> Guanine + 5-Phospho-alpha-D-ribose 1-diphosphate (R01229, EC 2.4.2.8). Catalysed by hypoxanthine phosphoribosyltransferase: hpt.
  dGMP <=> dGDP. ATP + dGMP <=> ADP + dGDP (R02090, EC 2.7.4.8). Catalysed by guanylate kinase: gmk.
  Uracil => UMP. UMP + Diphosphate <=> Uracil + 5-Phospho-alpha-D-ribose 1-diphosphate (R00966, EC 2.4.2.9). Catalysed by uracil phosphoribosyltransferase: upp (CGERO_02490); pyrimidine operon attenuation protein / uracil phosphoribosyltransferase: pyrR (CGERO_06035).
  UMP => Uridine. UMP + H2O <=> Uridine + Orthophosphate (R00963, EC 3.1.3.5). Catalysed by 5'-nucleotidase: nagD.
  Uridine => Uracil. Uridine + H2O <=> Uracil + D-Ribose (R01080, EC 3.2.2.3). Catalysed by inosine/uridine nucleosidase: rihA1 (CGERO_01660).
  CMP => Cytidine. CMP + H2O <=> Cytidine + Orthophosphate (R00511, EC 3.1.3.5). Catalysed by 5'-nucleotidase: nagD.
  CMP <=> CDP. ATP + CMP <=> ADP + CDP (R00512, EC 2.7.4.25). Catalysed by CMP/dCMP kinase: cmk (CGERO_05305).
  dUMP => dUDP. ATP + dUMP <=> ADP + dUDP (R02098, EC 2.7.4.9). Catalysed by dTMP kinase: tmk.
  dUMP => Deoxyuridine. dUMP + H2O <=> Deoxyuridine + Orthophosphate (R02102, EC 3.1.3.5). Catalysed by 5'-nucleotidase: nagD.
  dCMP => Deoxycytidine. dCMP + H2O <=> Deoxycytidine + Orthophosphate (R01664, EC 3.1.3.5). Catalysed by 5'-nucleotidase: nagD.
  dCMP <=> dCDP. ATP + dCMP <=> ADP + dCDP (R01665, EC 2.7.4.25). Catalysed by CMP/dCMP kinase: cmk.
  dCTP => dUTP. dCTP + H2O <=> dUTP + Ammonia (R02325, EC 3.5.4.13). Catalysed by dCTP deaminase: dcd (CGERO_01160).
  dTMP => Thymidine. dTMP + H2O <=> Thymidine + Orthophosphate (R01569, EC 3.1.3.5). Catalysed by 5'-nucleotidase: nagD.
  dTTP => dTMP. dTTP + H2O <=> dTMP + Diphosphate (R11323, EC 3.6.1.-). Catalysed by nucleoside triphosphate pyrophosphatase: maf (CGERO_02570).
  Inosine => Hypoxanthine. Inosine + H2O <=> Hypoxanthine + D-Ribose (R01770, EC 3.2.2.1, 3.2.2.2). Catalysed by purine nucleosidase: rihA3 (CGERO_09465); inosine/uridine nucleosidase: rihA1.
  Adenosine => Adenine. Adenosine + H2O <=> Adenine + D-Ribose (R01245, EC 3.2.2.1). Catalysed by purine nucleosidase: rihA3.
  Adenosine <=> Adenine. Adenosine + Orthophosphate <=> Adenine + alpha-D-Ribose 1-phosphate (R01561, EC 2.4.2.1). Catalysed by purine-nucleoside/S-methyl-5'-thioadenosine phosphorylase / adenosine deaminase: yfiH.
  Xanthine => Xanthosine 5'-phosphate. Xanthosine 5'-phosphate + Diphosphate <=> Xanthine + 5-Phospho-alpha-D-ribose 1-diphosphate (R02142, EC 2.4.2.8). Catalysed by hypoxanthine phosphoribosyltransferase: hpt.
  Xanthosine 5'-phosphate => Xanthosine. Xanthosine 5'-phosphate + H2O <=> Xanthosine + Orthophosphate (R02719, EC 3.1.3.5). Catalysed by 5'-nucleotidase: nagD.
  Xanthosine => Xanthine. Xanthosine + H2O <=> Xanthine + D-Ribose (R02143, EC 3.2.2.1). Catalysed by purine nucleosidase: rihA3.
  UTP => UMP. UTP + H2O <=> UMP + Diphosphate (R00662, EC 3.6.1.-). Catalysed by nucleoside triphosphate pyrophosphatase: maf.
  CTP => CMP. CTP + H2O <=> CMP + Diphosphate (R00515, EC 3.6.1.-). Catalysed by nucleoside triphosphate pyrophosphatase: maf.
  Guanosine => Guanine. Guanosine + H2O <=> Guanine + D-Ribose (R01677, EC 3.2.2.1). Catalysed by purine nucleosidase: rihA3.
  XTP => Xanthosine 5'-phosphate. XTP + H2O <=> Xanthosine 5'-phosphate + Diphosphate (R02720, EC 3.6.1.66). Catalysed by XTP/dITP diphosphohydrolase: rdgB (CGERO_08500).
  dIDP <=> dITP. ATP + dIDP <=> ADP + dITP (R03530, EC 2.7.4.6). Catalysed by nucleoside-diphosphate kinase: ndk.
  dITP => 2'-Deoxyinosine 5'-phosphate. dITP + H2O <=> 2'-Deoxyinosine 5'-phosphate + Diphosphate (R03531, EC 3.6.1.66). Catalysed by XTP/dITP diphosphohydrolase: rdgB.
  2'-Deoxyinosine 5'-phosphate => Deoxyinosine. 2'-Deoxyinosine 5'-phosphate + H2O <=> Deoxyinosine + Orthophosphate (R12958, EC 3.1.3.5). Catalysed by 5'-nucleotidase: nagD.
  IDP <=> ITP. ATP + IDP <=> ADP + ITP (R00722, EC 2.7.4.6). Catalysed by nucleoside-diphosphate kinase: ndk.
  dAMP <=> dADP. ATP + dAMP <=> ADP + dADP (R01547, EC 2.7.4.3). Catalysed by adenylate kinase: adk.
  dAMP => Deoxyadenosine. dAMP + H2O <=> Deoxyadenosine + Orthophosphate (R02088, EC 3.1.3.5). Catalysed by 5'-nucleotidase: nagD.

This pathway is Nucleotide metabolism - Corynebacterium geronticis.
KEGG pathway cgk01232
Class: Pathway map

Modules complete in this genome:
  Adenine ribonucleotide biosynthesis, IMP => ADP,ATP (M00049)
  Guanine ribonucleotide biosynthesis, IMP => GDP,GTP (M00050)
  Pyrimidine ribonucleotide biosynthesis, UMP => UDP/UTP,CDP/CTP (M00052)
  Deoxyribonucleotide biosynthesis, ADP/GDP/CDP/UDP => dATP/dGTP/dCTP/dUTP (M00053)
  Pyrimidine deoxyribonucleotide biosynthesis, UDP => dTTP (M00938)
